Transport, extracellular in an organism or community that the file does not name
Subsystem of SRR9222053.asm1 (Gibbons-Lab/2021_microbiome_course_data), a genome-scale metabolic model of an organism or community that the file does not name. It holds 40 reactions and 33 genes.
The model file names no subsystems; reactions are grouped by the subsystem or pathway that their identifiers have in BiGG, VMH, KEGG or MetaCyc, so a group may be only a fragment of its pathway.

- L Arabinitol [extracellular space] ⇌ L Arabinitol [cytosol]. L arabinitol transport via passive diffusion, no gene assigned.
- Acetaldehyde [extracellular space] ⇌ Acetaldehyde [cytosol]. Acetaldehyde reversible transport, spontaneous (no gene).
- N-Acetyl-L-glutamate [cytosol] ⇌ N-Acetyl-L-glutamate [extracellular space]. Transport of N-Acetyl-L-Glutamate, Diffusion, no gene assigned.
- N-Acetyl-D-mannosamine [extracellular space] + Phosphoenolpyruvate [cytosol] → N-Acetyl-D-mannosamine 6-phosphate [cytosol] + Pyruvate [cytosol]. N-acetyl-D-mannosamine transport via PTS, encoded by k141_568_68 or (k141_693_86 and k141_693_87).
- 2-Oxoglutarate [extracellular space] + H+ [extracellular space] → 2-Oxoglutarate [cytosol] + H+ [cytosol]. 2 oxoglutarate reversible transport via symport, encoded by k141_638_1.
- L-Alanine [extracellular space] + H+ [extracellular space] → L-Alanine [cytosol] + H+ [cytosol]. L alanine reversible transport via proton symport, encoded by k141_177_86 or k141_76_46.
- L-Alanine [extracellular space] + Sodium [extracellular space] → L-Alanine [cytosol] + Sodium [cytosol]. Alanine-Sodium symporter, encoded by k141_177_86 or k141_693_17 or k141_76_46.
- L-Arginine [extracellular space] + H+ [extracellular space] → L-Arginine [cytosol] + H+ [cytosol]. L arganine reversible transport via proton symport, encoded by k141_177_29 or k141_693_17.
- L-Arginine [extracellular space] ⇌ L-Arginine [cytosol]. ARGtiDF, encoded by k141_693_17.
- Benzoate [extracellular space] ⇌ Benzoate [cytosol]. Benzoate transport (diffusion), spontaneous (no gene).
- ATP [cytosol] + 2 Calcium [cytosol] + H2O [cytosol] → ADP [cytosol] + 2 Calcium [extracellular space] + H+ [extracellular space] + Phosphate [cytosol]. CAATPS, encoded by k141_693_55.
- CO2 [extracellular space] ⇌ CO2 [cytosol]. CO2 transporter via diffusion, encoded by k141_332_20 (can also be spontaneous).
- ATP [cytosol] + Deoxyribose [extracellular space] + H2O [cytosol] → ADP [cytosol] + Deoxyribose [cytosol] + H+ [cytosol] + Phosphate [cytosol]. Deoxyribose transport via ABC system, encoded by k141_672_175.
- Ethanolamine [extracellular space] ⇌ Ethanolamine [cytosol]. Ethanolamine transport via diffusion  extracellular, no gene assigned.
- Fe2+ [extracellular space] → Fe2+ [cytosol]. Iron  II  transport, encoded by k141_177_12 or k141_568_62 or k141_665_120 or k141_693_136.
- Formate [cytosol] → Formate [extracellular space]. Formate transport via diffusion, encoded by k141_554_6.
- D-Fructose [extracellular space] + Phosphoenolpyruvate [cytosol] → D-Fructose 6-phosphate [cytosol] + Pyruvate [cytosol]. Fructose transport via PEP:Pyr PTS (f6p generating), encoded by k141_554_22 or k141_76_17 or (k141_554_22 and k141_76_19) or (k141_564_100 and k141_564_101) or (k141_564_100 and k141_76_19) or (k141_195_29 and k141_564_102 and k141_76_17).
- Glycolaldehyde [extracellular space] ⇌ Glycolaldehyde [cytosol]. Glycoaldehydye reversible transport, no gene assigned.
- D-Glyceraldehyde [extracellular space] ⇌ D-Glyceraldehyde [cytosol]. Glyceraldehyde facilitated diffusion, encoded by k141_332_20.
- Glycerol [cytosol] ⇌ Glycerol [extracellular space]. Glycerol transport via channel, encoded by k141_177_158 or k141_332_20.
- Glycine [extracellular space] + H+ [extracellular space] → Glycine [cytosol] + H+ [cytosol]. Glycine reversible transport via proton symport, encoded by k141_177_86 or k141_76_46.
- Glycine [extracellular space] + Sodium [extracellular space] → Glycine [cytosol] + Sodium [cytosol]. Glycine transport via sodium symport, encoded by k141_177_86.
- Guanine [extracellular space] + H+ [extracellular space] → Guanine [cytosol] + H+ [cytosol]. Guanine reversible transport via proton symport, encoded by k141_76_22.
- H2O [extracellular space] ⇌ H2O [cytosol]. H2O transport via diffusion, encoded by k141_177_158 or k141_332_20 (can also be spontaneous).
- H+ [extracellular space] + Hypoxanthine [extracellular space] → H+ [cytosol] + Hypoxanthine [cytosol]. Hypoxanthine reversible transport via proton symport, encoded by k141_76_22.
- H+ [extracellular space] + Potassium [extracellular space] → H+ [cytosol] + Potassium [cytosol]. Potassium reversible transport  via proton symport, encoded by k141_177_38 or (k141_177_37 and k141_177_38).
- L-Lysine [extracellular space] ⇌ L-Lysine [cytosol]. LYStiDF, encoded by k141_693_17.
- ATP [cytosol] + H2O [cytosol] + Maltotetraose [extracellular space] → ADP [cytosol] + H+ [cytosol] + Maltotetraose [cytosol] + Phosphate [cytosol]. Maltotetraose transport via ABC system (EC 3.6.3), encoded by k141_295_68 and k141_295_69.
- Sodium [extracellular space] → Sodium [cytosol]. Sodium transport (uniport), encoded by k141_568_30.
- H+ [extracellular space] + Sodium [cytosol] → H+ [cytosol] + Sodium [extracellular space]. Sodium proton antiporter  HNA is 11, encoded by k141_568_30.
- Ammonium [extracellular space] ⇌ Ammonium [cytosol]. Ammonia reversible transport, encoded by k141_177_158.
- H+ [extracellular space] + NMN [extracellular space] → H+ [cytosol] + NMN [cytosol]. Nmntp, no gene assigned.
- Octadecenoate (n-C18:1) [extracellular space] ⇌ Octadecenoate (n-C18:1) [cytosol]. Octadecenoate  n C181  transport in via uniport, no gene assigned.
- Protoheme [extracellular space] ⇌ Protoheme [cytosol]. Heme transport, no gene assigned.
- H+ [extracellular space] + L-Proline [extracellular space] → H+ [cytosol] + L-Proline [cytosol]. L proline reversible transport via proton symport, encoded by k141_76_46.
- Uracil [extracellular space] ⇌ Uracil [cytosol]. Uracil transport via facilated diffusion, encoded by k141_149_49.
- Urea [extracellular space] ⇌ Urea [cytosol]. Urea transport via facilitate diffusion, encoded by k141_177_158 or k141_332_20.
- D-Xylose [extracellular space] ⇌ D-Xylose [cytosol]. D xylose reversible transport, encoded by k141_195_28 and k141_195_29 and k141_195_30.
- Ornithine [extracellular space] ⇌ Ornithine [cytosol]. Ornithine transport via diffusion, encoded by k141_693_17.
- Ornithine [cytosol] + Putrescine [extracellular space] ⇌ Ornithine [extracellular space] + Putrescine [cytosol]. Putrescine/ornithine antiporter, encoded by k141_177_29.